One subsystem of AGORA2 Lactococcus lactis subsp lactis IO 1, a genome-scale metabolic model of Lactococcus lactis subsp lactis IO 1, version 2.01: 6 reactions and 7 genes.
Reactions are grouped by the subsystem they have in other AGORA2 strains.

1. glutamate racemase, EC 5.1.1.3
   D-Glutamate <-> L-glutamate  (cytoplasm)
   Genes: 1046624.4.1287.peg

2. L-Alanine Transaminase, EC 2.6.1.2
   2-Oxoglutarate + L-alanine <-> L-glutamate + Pyruvate  (cytoplasm)
   Genes: 1046624.4.128.peg

3. Glutamine Synthetase, EC 6.3.1.2
   ATP + L-glutamate + Ammonium -> ADP + L-glutamine + H+ + phosphate  (cytoplasm)
   Genes: 1046624.4.2268_18.peg

4. L-Glutamate:NADP+ oxidoreductase (transaminating), EC 1.4.1.13
   2 L-glutamate + NADP+ <-> 2-Oxoglutarate + L-glutamine + H+ + NADPH  (cytoplasm)
   Genes: LILO_RS06420 and LILO_RS06425

5. glutamate synthase (NADH2), EC 1.4.1.13
   2-Oxoglutarate + L-glutamine + H+ + NADH -> 2 L-glutamate + NAD+  (cytoplasm)
   Genes: 1046624.4.1290_2.peg or 1046624.4.1291_1.peg

6. 1-pyrroline-5-carboxylate dehydrogenase, EC 1.5.1.12
   1-Pyrroline-5-carboxylate + 2 H2O + NAD+ -> L-glutamate + H+ + NADH  (cytoplasm)

Genes: 1046624.4.128.peg, 1046624.4.2268_18.peg, LILO_RS06420, LILO_RS06425, 1046624.4.1287.peg, 1046624.4.1290_2.peg, 1046624.4.1291_1.peg

Subsystem: Glutamate metabolism